L-tryptophan degradation X (mammalian, via tryptamine) in an organism or community that the file does not name
Subsystem of GCF_000203855.3_ASM20385v3_genomic (zimmmermann-kogadeeva-group/GEMsembler), a genome-scale metabolic model of an organism or community that the file does not name. It holds 42 reactions and 6 genes.

reaction | equation | compartment | EC | gene rule | PMID
2,5-dioxopentanoate:NADP+ 5-oxidoreductase | H2O + NADP + 2,5-Dioxopentanoate <=> 2 H+ + NADPH + 2-Oxoglutarate | cytosol | 1.2.1.3, 1.1.1.70 | NC_004567.2_47266_48648 or NC_004567.2_2751340_2752707 | -
Acetaldehyde:NAD+ oxidoreductase | H2O + NAD + Acetaldehyde => 2 H+ + NADH + Acetate | cytosol | 1.2.1.3, 1.1.1.70 | NC_004567.2_47266_48648 or NC_004567.2_2751340_2752707 | -
3-aminopropanal:NAD+ oxidoreductase | 2 H+ + NADH + beta-Alanine <=> H2O + NAD + 3-Aminopropanal | cytosol | 1.2.1.3, 1.1.1.70 | NC_004567.2_47266_48648 or NC_004567.2_2751340_2752707 | -
D-Glyceraldehyde:NAD+ oxidoreductase | H2O + NAD + D-Glyceraldehyde => 2 H+ + NADH + Glycerate | cytosol | 1.2.1.3, 1.1.1.70 | NC_004567.2_47266_48648 | -
4-Aminobutyraldehyde:NAD+ oxidoreductase | H2O + NADP + 4-Aminobutanal => 2 H+ + NADPH + GABA | cytosol | 1.2.1.3, 1.1.1.70 | NC_004567.2_47266_48648 | -
Tryptamine:oxygen oxidoreductase(deaminating)(flavin-containing) | H2O + O2 + Tryptamine => H2O2 + NH3 + Indoleacetaldehyde | cytosol | 1.4.3.21, 1.4.3.4, 1.4.3.9 | NC_004567.2_1073188_1074273 or NC_004567.2_1108619_1109722 | -
Indole-3-acetaldehyde:NAD+ oxidoreductase | H2O + NAD + Indoleacetaldehyde <=> 2 H+ + NADH + Indoleacetate | cytosol | 1.2.1.3, 1.1.1.70 | NC_004567.2_47266_48648 | -
indole-3-ethanol:NADP+ oxidoreductase | NADP + Tryptophol <=> H+ + NADPH + Indoleacetaldehyde | cytosol | 1.1.1.2 | NC_004567.2_3285168_3282628 | -
Tyramine:oxygen oxidoreductase(deaminating)(flavin-containing) | H2O + O2 + Tyramine => H2O2 + NH3 + 4-Hydroxyphenylacetaldehyde | cytosol | 1.4.3.21, 1.4.3.4, 1.4.3.9 | NC_004567.2_1073188_1074273 or NC_004567.2_1108619_1109722 | -
Aminoacetone:oxygen oxidoreductase(deaminating)(flavin-containing) | H2O + O2 + Aminoacetone => H2O2 + NH3 + 2-Oxopropanal | cytosol | 1.4.3.21, 1.4.3.4, 1.4.3.9 | NC_004567.2_1073188_1074273 or NC_004567.2_1108619_1109722 | -
4-[(1R)-2-Amino-1-hydroxyethyl]-1,2-benzenediol:oxygen oxidoreductase(deaminating)(flavin-containing) | H2O + O2 + Arterenol => H2O2 + NH3 + 3,4-Dihydroxymandelaldehyde | cytosol | 1.4.3.21, 1.4.3.4, 1.4.3.9 | NC_004567.2_1073188_1074273 or NC_004567.2_1108619_1109722 | -
3,4-Dihydroxymandelaldehyde:NAD+ oxidoreductase | H2O + NAD + 3,4-Dihydroxymandelaldehyde <=> 2 H+ + NADH + Dihydroxymandelic acid | cytosol | 1.2.1.3, 1.1.1.70 | NC_004567.2_47266_48648 or NC_004567.2_2751340_2752707 | -
4-aminobutanal:NAD+ 1-oxidoreductase | H2O + NAD + 4-Aminobutanal => 2 H+ + NADH + GABA | cytosol | 1.2.1.3, 1.1.1.70 | NC_004567.2_47266_48648 or NC_004567.2_2751334_2752689 | -
Phenethylamine:oxygen oxidoreductase (deaminating) | H2O + O2 + Phenethylamine => H2O2 + NH3 + alpha-Tolualdehyde | cytosol | 1.4.3.21, 1.4.3.4, 1.4.3.9 | NC_004567.2_1073188_1074273 or NC_004567.2_1108619_1109722 | -
5-Hydroxytryptamine:oxygen oxidoreductase(deaminating)(flavin-containing) | H2O + O2 + Serotonin => H2O2 + NH3 + 5-Hydroxyindoleacetaldehyde | cytosol | 1.4.3.21, 1.4.3.4, 1.4.3.9 | NC_004567.2_1073188_1074273 or NC_004567.2_1108619_1109722 | -
5-Hydroxyindoleacetaldehyde:NAD+ oxidoreductase | H2O + NAD + 5-Hydroxyindoleacetaldehyde <=> 2 H+ + NADH + 5-Hydroxyindoleacetate | cytosol | 1.2.1.3, 1.1.1.70 | NC_004567.2_47266_48648 | -
4-[(1R)-1-Hydroxy-2-(methylamino)ethyl]-1,2-benzenediol:oxygen oxidoreductase(deaminating)(flavin-containing) | H2O + O2 + L-Adrenaline => H2O2 + Methanamine + 3,4-Dihydroxymandelaldehyde | cytosol | 1.4.3.21, 1.4.3.4, 1.4.3.9 | NC_004567.2_1073188_1074273 or NC_004567.2_1108619_1109722 | -
2-Propyn-1-al:NAD+ oxidoreductase | H2O + NAD + 2-Propyn-1-al <=> 2 H+ + NADH + Propynoate | cytosol | 1.2.1.3, 1.1.1.70 | NC_004567.2_47266_48648 | -
D-Glucuronolactone:NAD+ oxidoreductase | 2 H2O + NAD + Glucurone => 3 H+ + NADH + D-Glucarate | cytosol | 1.2.1.3, 1.1.1.70 | NC_004567.2_47266_48648 | -
4-Trimethylammoniobutanal:NAD+ 1-oxidoreductase | H2O + NAD + 4-Trimethylammoniobutanal <=> 2 H+ + NADH + gamma-butyrobetaine | cytosol | 1.2.1.3, 1.1.1.70 | NC_004567.2_47266_48648 or NC_004567.2_2751340_2752707 | -
(S)-Methylmalonate semialdehyde:NAD+ oxidoreductase | H2O + NAD + 3-Oxo-2-methylpropanoate <=> 2 H+ + NADH + Methylmalonate | cytosol | 1.2.1.3, 1.1.1.70 | NC_004567.2_47266_48648 | -
N-Acetylputrescine:oxygen oxidoreductase(deaminating)(flavin-containing) | H2O + O2 + N-Acetylputrescine => H2O2 + NH3 + N4-Acetylaminobutanal | cytosol | 1.4.3.21, 1.4.3.4, 1.4.3.9 | NC_004567.2_1073188_1074273 or NC_004567.2_1108619_1109722 | -
N4-Acetylaminobutanal:NAD+ oxidoreductase | H2O + NAD + N4-Acetylaminobutanal <=> 2 H+ + NADH + 4-Acetamidobutanoate | cytosol | 1.2.1.3, 1.1.1.70 | NC_004567.2_47266_48648 | -
Imidazole acetaldehyde:NAD+ oxidoreductase | H2O + NAD + Imidazole acetaldehyde <=> 2 H+ + NADH + 4-Imidazoleacetate | cytosol | 1.2.1.3, 1.1.1.70 | NC_004567.2_47266_48648 | -
4-(2-Aminoethyl)-1,2-benzenediol:oxygen oxidoreductase(deaminating)(flavin-containing) | H2O + O2 + Dopamine => H2O2 + NH3 + Protocatechuatealdehyde | cytosol | 1.4.3.21, 1.4.3.4, 1.4.3.9 | NC_004567.2_1073188_1074273 or NC_004567.2_1108619_1109722 | -
3,4-Dihydroxyphenylacetaldehyde:NAD+ oxidoreductase | H2O + NAD + Protocatechuatealdehyde <=> 2 H+ + NADH + Homoprotocatechuate | cytosol | 1.2.1.3, 1.1.1.70 | NC_004567.2_47266_48648 | -
3alpha,7alpha-Dihydroxy-5beta-cholestan-26-al:NAD+ oxidoreductase | H2O + NAD + 3alpha,7alpha-Dihydroxy-5beta-cholestan-26-al <=> 2 H+ + NADH + 3alpha,7alpha-Dihydroxy-5beta-cholestanate | cytosol | 1.2.1.3, 1.1.1.70 | NC_004567.2_47266_48648 | -
N-Methylhistamine:oxygen oxidoreductase (deaminating) (copper-containing) | H2O + O2 + 3-Methylhistamine => H2O2 + NH3 + Methylimidazoleacetaldehyde | cytosol | 1.4.3.21, 1.4.3.4, 1.4.3.9 | NC_004567.2_1073188_1074273 or NC_004567.2_1108619_1109722 | -
3-Methoxytyramine:oxygen oxidoreductase (deaminating) (copper-containing) | H2O + O2 + 3-Methoxytyramine => H2O2 + NH3 + 3-Methoxy-4-hydroxyphenylacetaldehyde | cytosol | 1.4.3.21, 1.4.3.4, 1.4.3.9 | NC_004567.2_1073188_1074273 or NC_004567.2_1108619_1109722 | -
L-Normetanephrine:oxygen oxidoreductase (deaminating) (copper-containing) | H2O + O2 + L-Normetanephrine => H2O2 + NH3 + 3-Methoxy-4-hydroxyphenylglycolaldehyde | cytosol | 1.4.3.21, 1.4.3.4, 1.4.3.9 | NC_004567.2_1073188_1074273 or NC_004567.2_1108619_1109722 | -
3-Methoxy-4-hydroxyphenylglycolaldehyde:NAD+ oxidoreductase | H2O + NAD + 3-Methoxy-4-hydroxyphenylglycolaldehyde <=> 2 H+ + NADH + Vanillylmandelic acid | cytosol | 1.2.1.3, 1.1.1.70 | NC_004567.2_47266_48648 or NC_004567.2_2751340_2752707 | -
L-Metanephrine:oxygen oxidoreductase (deaminating) (flavin-containing) | H2O + O2 + L-Metanephrine => H2O2 + Methanamine + 3-Methoxy-4-hydroxyphenylglycolaldehyde | cytosol | 1.4.3.21, 1.4.3.4, 1.4.3.9 | NC_004567.2_1073188_1074273 or NC_004567.2_1108619_1109722 | -
3-Hydroxykynurenamine:oxygen oxidoreductase(deaminating)(flavin-containing) | O2 + 3-Hydroxykynurenamine => H2O2 + NH3 + Quinoline-4,8-diol | cytosol | 1.4.3.21, 1.4.3.4, 1.4.3.9 | NC_004567.2_1073188_1074273 or NC_004567.2_1108619_1109722 | -
5-Hydroxykynurenamine:oxygen oxidoreductase(deaminating)(flavin-containing) | O2 + 5-Hydroxykynurenamine => H2O2 + NH3 + Quinoline-4,6-diol | cytosol | 1.4.3.21, 1.4.3.4, 1.4.3.9 | NC_004567.2_1073188_1074273 or NC_004567.2_1108619_1109722 | -
Chloroacetaldehyde:NAD+ oxidoreductase | H2O + NAD + 2-Chloroethanal <=> 2 H+ + NADH + Chloroacetic acid | cytosol | 1.2.1.3, 1.1.1.70 | NC_004567.2_47266_48648 | -
Aldehyde:NAD+ oxidoreductase | H2O + NAD + Perillaldehyde <=> 2 H+ + NADH + Perillic acid | cytosol | 1.2.1.3, 1.1.1.70 | NC_004567.2_47266_48648 | -
1-octanal dehydrogenase (NAD+) | H2O + NAD + octanal <=> 2 H+ + NADH + octanoate | cytosol | 1.2.1.3, 1.1.1.70 | NC_004567.2_47266_48648 | -
fatty aldehyde dehydrogenase | H2O + NAD + 1-Octanal <=> 2 H+ + NADH + octanoate | cytosol | 1.2.1.3, 1.1.1.70 | NC_004567.2_47266_48648 | -
didemethylcitalopram:oxygen oxidoreductase(deaminating)(flavin-containing) | H2O + O2 + Didemethylcitalopram => H2O2 + NH3 + Citalopram aldehyde | cytosol | 1.4.3.21, 1.4.3.4, 1.4.3.9 | NC_004567.2_1073188_1074273 or NC_004567.2_1108619_1109722 | -
Citalopram:oxygen oxidoreductase(deaminating)(flavin-containing) | H2O + O2 + Citalopram => H2O2 + Citalopram aldehyde + (CH3)2NH | cytosol | 1.4.3.21, 1.4.3.4, 1.4.3.9 | NC_004567.2_1073188_1074273 or NC_004567.2_1108619_1109722 | -
Demethylcitalopram:oxygen oxidoreductase(deaminating)(flavin-containing) | H2O + O2 + Demethylcitalopram => H2O2 + Methanamine + Citalopram aldehyde | cytosol | 1.4.3.21, 1.4.3.4, 1.4.3.9 | NC_004567.2_1073188_1074273 or NC_004567.2_1108619_1109722 | -
3-Butyn-1-al:NAD+ oxidoreductase | H2O + NAD + 3-Butyn-1-al <=> 2 H+ + NADH + 3-Butynoate | cytosol | 1.2.1.3, 1.1.1.70 | NC_004567.2_47266_48648 | -

Genes: NC_004567.2_47266_48648, NC_004567.2_2751340_2752707, NC_004567.2_1073188_1074273, NC_004567.2_1108619_1109722, NC_004567.2_2751334_2752689, NC_004567.2_3285168_3282628